Model Exported from COBRA Toolbox (emilpaulitz/PCM): Inositol phosphate metabolism
Organism: an organism or community that the file does not name
6 reactions and 3 genes.

reaction | equation | compartment | EC | gene rule | PMID
R07324: 1D-myo-inositol-3-phosphate lyase (isomerizing) | D-Glucose 6-phosphate + 0.447799 prot_standard -> 1D-myo-Inositol 3-phosphate | chloroplast | 5.5.1.4 | - | -
R01187_EXP_1: 1D-myo-inositol 3-phosphate phosphohydrolase | H2O, water + 1D-myo-Inositol 3-phosphate + 0.0419206 prot_Q94F00 -> Orthophosphate + 2 H+, proton + myo-Inositol | chloroplast | 3.1.3.25 | At1g31190 | -
R07279: ATP:1D-myo-inositol 3-phosphotransferase; | Adenosine 5-triphosphate + H+, proton + myo-Inositol + 0.447799 prot_standard -> Adenosine 5-diphosphate + 1D-myo-Inositol 3-phosphate | chloroplast | 2.7.1.64 | - | -
R01187_EXP_2: 1D-myo-inositol 3-phosphate phosphohydrolase | H2O, water + 1D-myo-Inositol 3-phosphate + 0.03963 prot_Q6NPM8 -> Orthophosphate + 2 H+, proton + myo-Inositol | chloroplast | 3.1.3.25 | At4g39120 | -
R01015: D-glyceraldehyde-3-phosphate aldose-ketose-isomerase | Glyceraldehyde 3-phosphate + 0.00227774 prot_G00432 -> glycerone phosphate | chloroplast | 5.3.1.1 | ATTsu_0_2G21050 | -
R01015_REV: D-glyceraldehyde-3-phosphate aldose-ketose-isomerase (reversible) | glycerone phosphate + 0.00711163 prot_G00432 -> Glyceraldehyde 3-phosphate | chloroplast | 5.3.1.1 | ATTsu_0_2G21050 | -

Genes: ATTsu_0_2G21050, At1g31190, At4g39120